One subsystem of Lactobacillus crispatus strain UMNLC14 (Tjmoutinho/Lactobacillus), a genome-scale metabolic model of Lactobacillus crispatus: 17 reactions and 15 genes.
The model file names no subsystems; reactions are grouped by the subsystem or pathway that their identifiers have in BiGG, VMH, KEGG or MetaCyc, so a group may be only a fragment of its pathway.

1. ATP:D-ribose 5-phosphotransferase, EC 2.7.1.15
   ATP + D-Ribose <=> ADP + H+ + ribose-5-phosphate  (cytosol)
   Genes: 47770__SBML_DOTOSBML_DOT__peg_._744

2. ATP:D-ribose-5-phosphate diphosphotransferase, EC 2.7.6.1
   ATP + ribose-5-phosphate <=> AMP + H+ + PRPP  (cytosol)
   Genes: 47770__SBML_DOTOSBML_DOT__peg_._1018 or 47770__SBML_DOTOSBML_DOT__peg_._431

3. D-Ribose 1,5-phosphomutase, EC 5.4.2.2, 5.4.2.7
   Ribose 1-phosphate <=> ribose-5-phosphate  (cytosol)
   Genes: 47770__SBML_DOTOSBML_DOT__peg_._372

4. ATP:2-dehydro-3-deoxy-D-gluconate 6-phosphotransferase, EC 2.7.1.178, 2.7.1.45
   ATP + 2-keto-3-deoxygluconate <=> ADP + H+ + 2-Keto-3-deoxy-6-phosphogluconate  (cytosol)
   Genes: 47770__SBML_DOTOSBML_DOT__peg_._363

5. 2-dehydro-3-deoxy-D-gluconate-6-phosphate D-glyceraldehyde-3-phosphate-lyase, EC 4.1.2.-, 4.1.2.14
   2-Keto-3-deoxy-6-phosphogluconate <=> Pyruvate + Glyceraldehyde3-phosphate  (cytosol)
   Genes: 47770__SBML_DOTOSBML_DOT__peg_._971 and 47770__SBML_DOTOSBML_DOT__peg_._971

6. sedoheptulose-7-phosphate:D-glyceraldehyde-3-phosphate glyceronetransferase, EC 2.2.1.2
   Glyceraldehyde3-phosphate + Sedoheptulose7-phosphate <=> D-fructose-6-phosphate + D-Erythrose4-phosphate  (cytosol)
   Genes: 47770__SBML_DOTOSBML_DOT__peg_._1436

7. 2-deoxy-D-ribose-5-phosphate acetaldehyde-lyase (D-glyceraldehyde-3-phosphate-forming), EC 4.1.2.4
   deoxyribose-5-phosphate <=> Acetaldehyde + Glyceraldehyde3-phosphate  (cytosol)
   Genes: 47770__SBML_DOTOSBML_DOT__peg_._1434

8. Sedoheptulose-7-phosphate:D-glyceraldehyde-3-phosphate glycolaldehyde transferase, EC 2.2.1.1
   Glyceraldehyde3-phosphate + Sedoheptulose7-phosphate => ribose-5-phosphate + D-Xylulose5-phosphate  (cytosol)

9. D-Ribulose-5-phosphate 3-epimerase, EC 5.1.3.1
   D-Ribulose5-phosphate <=> D-Xylulose5-phosphate  (cytosol)
   Genes: 47770__SBML_DOTOSBML_DOT__peg_._560

10. D-Xylulose 5-phosphate D-glyceraldehyde-3-phosphate-lyase (adding phosphate; acetyl-phosphate-forming), EC 4.1.2.22, 4.1.2.9
   Phosphate + D-Xylulose5-phosphate => H2O + Glyceraldehyde3-phosphate + Acetylphosphate  (cytosol)
   Genes: 47770__SBML_DOTOSBML_DOT__peg_._752

11. ATP:(R)-glycerate 2-phosphotransferase, EC 2.7.1.-, 2.7.1.165, 2.7.1.31
   ATP + Glycerate <=> ADP + H+ + 2-Phospho-D-glycerate  (cytosol)
   Genes: 47770__SBML_DOTOSBML_DOT__peg_._782

12. Deoxyribokinase, EC 2.7.1.15
   ADP + H+ + deoxyribose-5-phosphate <=> ATP + Thyminose  (cytosol)
   Genes: 47770__SBML_DOTOSBML_DOT__peg_._744

13. ATP:D-Gluconate 6-phosphotransferase, EC 2.7.1.12
   ATP + GLCN <=> ADP + H+ + 6-Phospho-D-gluconate  (cytosol)
   Genes: 47770__SBML_DOTOSBML_DOT__peg_._1983 or 47770__SBML_DOTOSBML_DOT__peg_._1983

14. 6-Phospho-D-gluconate:NADP+ 2-oxidoreductase (decarboxylating), EC 1.1.1.351, 1.1.1.44
   NADP + 6-Phospho-D-gluconate => NADPH + CO2 + D-Ribulose5-phosphate  (cytosol)
   Genes: 47770__SBML_DOTOSBML_DOT__peg_._84

15. D-ribose-5-phosphate aldose-ketose-isomerase, EC 5.3.1.6
   D-Ribulose5-phosphate => ribose-5-phosphate  (cytosol)

16. beta-D-Glucose-6-phosphate:NADP+ 1-oxoreductase, EC 1.1.1.49
   NADP + beta-D-Glucose 6-phosphate <=> NADPH + H+ + 6-phospho-D-glucono-1-5-lactone  (cytosol)
   Genes: 47770__SBML_DOTOSBML_DOT__peg_._241

17. 6-Phospho-D-glucono-1,5-lactone lactonohydrolase, EC 3.1.1.31
   H2O + 6-phospho-D-glucono-1-5-lactone => H+ + 6-Phospho-D-gluconate  (cytosol)
   Genes: 47770__SBML_DOTOSBML_DOT__peg_._1403

Subsystem: Pentose phosphate pathway